PWY-8427 in Brevundimonas naejangsanensis
Subsystem of Brevundimonas-naejangsanensis (paromita98/RECONSTRUCTION-OF-GENOME-SCALE-METABOLIC-MODEL), a genome-scale metabolic model of Brevundimonas naejangsanensis. It holds 25 reactions and 4 genes.

reaction | equation | compartment | EC | gene rule | PMID
rxn05329_c0: (3R)-3-Hydroxybutanoyl-[acyl-carrier-protein] hydro-lyase | (R)-3-Hydroxybutanoyl-[acyl-carrier protein] => H2O + But-2-enoyl-[acyl-carrier protein] | cytosol | 4.2.1.59, 4.2.1.58, 4.2.1.60, 4.2.1.61 | NZ_CP032707_1_980989_981471 | -
rxn07981_c0: 3-hydroxyacyl-[acyl-carrier-protein] dehydratase (n-C4:0) | (R)-3-Hydroxyacyl-[acyl-carrier protein] <=> H2O + But-2-enoyl-[acyl-carrier protein] | cytosol | 4.2.1.59, 4.2.1.58, 4.2.1.60, 4.2.1.61 | NZ_CP032707_1_980989_981471 | -
rxn05330_c0: (3R)-3-Hydroxybutanoyl-[acyl-carrier-protein] hydro-lyase | D-3-Hydroxyhexanoyl-[acp] <=> H2O + (2E)-Hexenoyl-[acp] | cytosol | 2.3.1.86 | NZ_CP032707_1_187914_189416 or NZ_CP032707_1_2546047_2547633 or NZ_CP032707_1_980989_981471 | -
rxn05332_c0: (3R)-3-Hydroxypalmitoyl-[acyl-carrier-protein] hydro-lyase | R-3-hydroxypalmitoyl-acyl-carrierprotein- <=> H2O + (2E)-Hexadecenoyl-[acp] | cytosol | 2.3.1.86 | NZ_CP032707_1_187914_189416 or NZ_CP032707_1_2546047_2547633 or NZ_CP032707_1_980989_981471 | -
rxn05334_c0: (3R)-3-Hydroxybutanoyl-[acyl-carrier-protein] hydro-lyase | (R)-3-Hydroxyoctanoyl-[acyl-carrier protein] => H2O + (2E)-Octenoyl-[acp] | cytosol | 2.3.1.86 | NZ_CP032707_1_187914_189416 or NZ_CP032707_1_2546047_2547633 or NZ_CP032707_1_980989_981471 | -
rxn05335_c0: (3R)-3-Hydroxypalmitoyl-[acyl-carrier-protein] hydro-lyase | HMA <=> H2O + (2E)-Tetradecenoyl-[acp] | cytosol | 2.3.1.86 | NZ_CP032707_1_187914_189416 or NZ_CP032707_1_2546047_2547633 or NZ_CP032707_1_980989_981471 | -
rxn05336_c0: (3R)-3-Hydroxypalmitoyl-[acyl-carrier-protein]:NADP+ oxidoreductase | NADP + R-3-hydroxypalmitoyl-acyl-carrierprotein- <=> H+ + NADPH + 3-oxohexadecanoyl-acp | cytosol | 2.3.1.86 | NZ_CP032707_1_187914_189416 or NZ_CP032707_1_2546047_2547633 or NZ_CP032707_1_33795_33058 | -
rxn05337_c0: (3R)-3-Hydroxyhexanoyl-[acyl-carrier-protein]:NADP+ oxidoreductase | NADP + D-3-Hydroxyhexanoyl-[acp] <=> H+ + NADPH + 3-Oxohexanoyl-[acp] | cytosol | 2.3.1.86 | NZ_CP032707_1_187914_189416 or NZ_CP032707_1_2546047_2547633 or NZ_CP032707_1_33795_33058 | -
rxn05338_c0: (3R)-3-Hydroxydecanoyl-[acyl-carrier-protein]:NADP+ oxidoreductase | H+ + NADPH + 3-oxodecanoyl-acp => NADP + (R)-3-Hydroxydecanoyl-[acyl-carrier protein] | cytosol | 2.3.1.86 | NZ_CP032707_1_187914_189416 or NZ_CP032707_1_2546047_2547633 or NZ_CP032707_1_33795_33058 | -
rxn05333_c0: (3R)-3-Hydroxybutanoyl-[acyl-carrier-protein] hydro-lyase | (R)-3-Hydroxydecanoyl-[acyl-carrier protein] <=> H2O + (2E)-Decenoyl-[acp] | cytosol | 2.3.1.86 | NZ_CP032707_1_187914_189416 or NZ_CP032707_1_2546047_2547633 or NZ_CP032707_1_980989_981471 | -
rxn05339_c0: (3R)-3-Hydroxybutanoyl-[acyl-carrier protein]:NADP+ oxidoreductase | NADP + (R)-3-Hydroxybutanoyl-[acyl-carrier protein] <=> H+ + NADPH + Acetoacetyl-ACP | cytosol | 2.3.1.86 | NZ_CP032707_1_187914_189416 or NZ_CP032707_1_2546047_2547633 or NZ_CP032707_1_33795_33058 | -
rxn05340_c0: (3R)-3-Hydroxydodecanoyl-[acyl-carrier-protein]:NADP+ oxidoreductase | NADP + D-3-Hydroxydodecanoyl-[acp] <=> H+ + NADPH + 3-oxododecanoyl-acp | cytosol | 2.3.1.86 | NZ_CP032707_1_187914_189416 or NZ_CP032707_1_2546047_2547633 or NZ_CP032707_1_33795_33058 | -
rxn05341_c0: (3R)-3-Hydroxyoctanoyl-[acyl-carrier-protein]:NADP+ oxidoreductase | NADP + (R)-3-Hydroxyoctanoyl-[acyl-carrier protein] <=> H+ + NADPH + 3-oxooctanoyl-acp | cytosol | 2.3.1.86 | NZ_CP032707_1_187914_189416 or NZ_CP032707_1_2546047_2547633 or NZ_CP032707_1_33795_33058 | -
rxn05342_c0: (3R)-3-Hydroxytetradecanoyl-[acyl-carrier-protein]:NADP+ oxidoreductase | NADP + HMA <=> H+ + NADPH + 3-oxotetradecanoyl-acp | cytosol | 2.3.1.86 | NZ_CP032707_1_187914_189416 or NZ_CP032707_1_2546047_2547633 or NZ_CP032707_1_33795_33058 | -
rxn06698_c0: (3R)-3-Hydroxypalmitoyl-[acyl-carrier protein] hydro-lyase | R-3-hydroxypalmitoyl-acyl-carrierprotein- <=> H2O + 2-Hexadecenoyl-[acyl-carrier protein] | cytosol | 4.2.1.59, 4.2.1.58, 4.2.1.60, 4.2.1.61 | NZ_CP032707_1_980989_981471 | -
rxn07987_c0: 3-oxoacyl-[acyl-carrier-protein] reductase (n-C12:1) | H+ + NADPH + 3-oxo-cis-dodec-5-enoyl-[acyl-carrier protein] <=> NADP + (R)-3-hydroxy-cis-dodec-5-enoyl-[acyl-carrier protein] | cytosol | 1.1.1.100 | NZ_CP032707_1_33795_33058 | -
rxn07976_c0: 3-hydroxyacyl-[acyl-carrier-protein] dehydratase (n-C12:1) | (R)-3-hydroxy-cis-dodec-5-enoyl-[acyl-carrier protein] => H2O + trans-3-cis-5-dodecenoyl-[acyl-carrier protein] | cytosol | 4.2.1.59, 4.2.1.58, 4.2.1.60, 4.2.1.61 | NZ_CP032707_1_980989_981471 | -
rxn07989_c0: 3-oxoacyl-[acyl-carrier-protein] reductase (n-C14:1) | H+ + NADPH + 3-oxo-cis-myristol-7-eoyl-[acyl-carrier protein] <=> NADP + (R)-3-hydroxy-cis-myristol-7-eoyl-[acyl-carrier protein] | cytosol | 1.1.1.100 | NZ_CP032707_1_33795_33058 | -
rxn07977_c0: 3-hydroxyacyl-[acyl-carrier-protein] dehydratase (n-C14:1) | (R)-3-hydroxy-cis-myristol-7-eoyl-[acyl-carrier protein] => H2O + trans-3-cis-7-myristoleoyl-[acyl-carrier protein] | cytosol | 4.2.1.59, 4.2.1.58, 4.2.1.60, 4.2.1.61 | NZ_CP032707_1_980989_981471 | -
rxn07991_c0: 3-oxoacyl-[acyl-carrier-protein] reductase (n-C16:1) | H+ + NADPH + 3-oxo-cis-palm-9-eoyl-[acyl-carrier protein] <=> NADP + (R)-3-hydroxy-cis-palm-9-eoyl-[acyl-carrier protein] | cytosol | 1.1.1.100 | NZ_CP032707_1_33795_33058 | -
rxn07978_c0: 3-hydroxyacyl-[acyl-carrier-protein] dehydratase (n-C16:1) | (R)-3-hydroxy-cis-palm-9-eoyl-[acyl-carrier protein] => H2O + trans-3-cis-9-palmitoleoyl-[acyl-carrier protein] | cytosol | 4.2.1.59, 4.2.1.58, 4.2.1.60, 4.2.1.61 | NZ_CP032707_1_980989_981471 | -
rxn07992_c0: 3-oxoacyl-[acyl-carrier-protein] reductase (n-C18:0) | H+ + NADPH + 3-Oxooctadecanoyl-[acyl-carrier protein] <=> NADP + R-3-Hydroxyoctadecanoyl-acyl-carrierprotein- | cytosol | 1.1.1.100 | NZ_CP032707_1_33795_33058 | -
rxn07979_c0: 3-hydroxyacyl-[acyl-carrier-protein] dehydratase (n-C18:0) | R-3-Hydroxyoctadecanoyl-acyl-carrierprotein- => H2O + trans-octadec-2-enoyl-[acyl-carrier protein] | cytosol | 4.2.1.59, 4.2.1.58, 4.2.1.60, 4.2.1.61 | NZ_CP032707_1_980989_981471 | -
rxn07993_c0: 3-oxoacyl-[acyl-carrier-protein] reductase (n-C18:1) | H+ + NADPH + 3-oxo-cis-vacc-11-enoyl-[acyl-carrier protein] <=> NADP + (R)-3-hydroxy-cis-vacc-11-enoyl-[acyl-carrier protein] | cytosol | 1.1.1.100 | NZ_CP032707_1_33795_33058 | -
rxn07980_c0: 3-hydroxyacyl-[acyl-carrier-protein] dehydratase (n-C18:1) | (R)-3-hydroxy-cis-vacc-11-enoyl-[acyl-carrier protein] => H2O + trans-3-cis-11-vacceoyl-[acyl-carrier protein] | cytosol | 4.2.1.59, 4.2.1.58, 4.2.1.60, 4.2.1.61 | NZ_CP032707_1_980989_981471 | -

Genes: NZ_CP032707_1_980989_981471, NZ_CP032707_1_187914_189416, NZ_CP032707_1_2546047_2547633, NZ_CP032707_1_33795_33058